# Phosphatidylethanolamine Biosynthesis PE(22:1(13Z)/20:2(11Z,14Z)) (PW168720)

Organism: Rattus norvegicus
Category: Metabolic
Propagated by homology from PW016550

## Summary
Phosphatidylethanolamines (PE) are a class of phospholipids that incorporate a phosphoric acid headgroup into a diacylglycerol backbone. They are the second most abundant phospholipid in eukaryotic cell membranes, and contrary to phosphatidylcholine, it is concentrated with phosphatidylserine in the cell membrane's inner leaflet. In Homo sapiens, there exist two phosphatidylethanolamine biosynthesis pathways. In the visualization, all enzymes that are dark green in colour are membrane-localized. The first pathway synthesizes phosphatidylethanolamine from ethanolamine via the Kennedy pathway. First, the cytosol-localized enzyme choline/ethanolamine kinase catalyzes the conversion of choline into phosphocholine. Second, choline-phosphate cytidylyltransferase, localized to the endoplasmic reticulum membrane, catalyzes the conversion of phosphocholine to CDP-choline. Last, choline/ethanolaminephosphotransferase catalyzes phosphatidylcholine biosynthesis from CDP-choline. It requires either magnesium or manganese ions as cofactors. Phosphatidylethanolamine is also synthesized from phosphatidylserine at the mitochondrial inner membrane by phosphatidylserine decarboxylase. Phosphatidylserine, itself, is synthesized using a base-exchange reaction with phosphatidylcholine. This reaction is catalyzed by phosphatidylserine synthase which is located in the endoplasmic reticulum membrane.

## Proteins
Choline/ethanolamine kinase; Choline-phosphate cytidylyltransferase B; PhosphatidylSerine SYnthase; Choline/EthanolaminePhosphoTransferase

## Genes in the diagram
Etnk2, Pcyt1b, Ptdss1, Pisd, Selenoi

## Metabolites
Adenosine diphosphate; Adenosine triphosphate; Carbon dioxide; CDP-ethanolamine; Choline; Cytidine monophosphate; Cytidine triphosphate; DG(22:1(13Z)/20:2(11Z,14Z)/0:0); Ethanolamine; Hydrogen Ion; L-Serine; O-Phosphoethanolamine; PC(22:1(13Z)/20:2(11Z,14Z)); PE(22:1(13Z)/20:2(11Z,14Z)); Phosphatidylcholine; PS(22:1(13Z)/20:2(11Z,14Z)); Pyrophosphate

## Reactions among these elements
1. Ethanolamine + Adenosine triphosphate => O-Phosphoethanolamine + Adenosine diphosphate + Hydrogen Ion; catalysed by Choline/ethanolamine kinase (Chka)
2. CDP-ethanolamine + DG(22:1(13Z)/20:2(11Z,14Z)/0:0) => Cytidine monophosphate + PE(22:1(13Z)/20:2(11Z,14Z)); catalysed by Choline/ethanolaminephosphotransferase
3. PC(22:1(13Z)/20:2(11Z,14Z)) + L-Serine => Choline + PS(22:1(13Z)/20:2(11Z,14Z)); catalysed by Phosphatidylserine synthase
4. PS(22:1(13Z)/20:2(11Z,14Z)) => PE(22:1(13Z)/20:2(11Z,14Z)) + Carbon dioxide; catalysed by Phosphatidylserine decarboxylase